Oxidative Phosphorylation in an organism or community that the file does not name
Subsystem of SRR9206338.asm1 (Gibbons-Lab/2021_microbiome_course_data), a genome-scale metabolic model of an organism or community that the file does not name. It holds 23 reactions and 26 genes.
The model file names no subsystems; reactions are grouped by the subsystem or pathway that their identifiers have in BiGG, VMH, KEGG or MetaCyc, so a group may be only a fragment of its pathway.

1. Calcium transport via ABC system, EC 3.6.3.8
   ATP [cytosol] + Calcium [extracellular space] + H2O [cytosol] => ADP [cytosol] + Calcium [cytosol] + H+ [cytosol] + Phosphate [cytosol]
   Genes: k141_3_9
   Rhea 18105, 18106; MetaNetX MNXR96434

2. Cytochrome oxidase bd (ubiquinol-8: 2 protons)
   2 H+ [cytosol] + 0.5 O2 [cytosol] + Ubiquinol-8 [cytosol] => H2O [cytosol] + 2 H+ [extracellular space] + Ubiquinone-8 [cytosol]
   Genes: k141_3_78 or k141_69_37
   MetaNetX MNXR97031

3. Cytochrome oxidase bd (ubiquinol-8: 2 protons) (periplasm)
   2 H+ [cytosol] + 0.5 O2 [cytosol] + Ubiquinol-8 [cytosol] => H2O [cytosol] + 2 H+ [periplasm] + Ubiquinone-8 [cytosol]
   Genes: k141_3_78 or (k141_3_77 and k141_3_78)
   MetaNetX MNXR97031

4. Glycerol-3-phosphate dehydrogenase (ubiquinone-8)
   Glycerol 3-phosphate + Ubiquinone-8 => Dihydroxyacetone phosphate + Ubiquinol-8  (cytosol)
   Genes: k141_64_75
   Rhea 28751, 28752; MetaNetX MNXR99880

5. Hydrogenase (ubiquinone-8: 2 protons) (periplasm)
   Hydrogen [cytosol] + 2 H+ [cytosol] + Ubiquinone-8 [cytosol] => 2 H+ [periplasm] + Ubiquinol-8 [cytosol]
   Genes: k141_68_250
   Rhea 29059, 29060; MetaNetX MNXR100753

6. L-Lactate dehydrogenase (ubiquinone), EC 1.1.2.3
   L-Lactate + Ubiquinone-8 => Pyruvate + Ubiquinol-8  (cytosol)
   Genes: k141_13_24 and k141_13_25
   MetaNetX MNXR101273

7. NADH dehydrogenase (ubiquinone-8 & 3 protons) (periplasm), EC 1.6.5.3
   4 H+ [cytosol] + NADH [cytosol] + Ubiquinone-8 [cytosol] => 3 H+ [periplasm] + NAD+ [cytosol] + Ubiquinol-8 [cytosol]
   Genes: (k141_68_242 and k141_68_244 and k141_68_245 and k141_68_248 and k141_68_250 and k141_68_251) or (k141_68_244 and k141_68_245 and k141_68_246 and k141_68_248 and k141_68_249 and k141_68_250 and k141_68_251) or (k141_68_242 and k141_68_244 and k141_68_245 and k141_68_246 and k141_68_248 and k141_68_249 and k141_68_250 and k141_68_251)
   MetaNetX MNXR101864

8. NADH dehydrogenase (demethylmenaquinone-8 & 3 protons) (periplasm), EC 1.6.5.3
   2-Demethylmenaquinone 8 [cytosol] + 4 H+ [cytosol] + NADH [cytosol] => 2-Demethylmenaquinol 8 [cytosol] + 3 H+ [periplasm] + NAD+ [cytosol]
   Genes: (k141_68_244 and k141_68_245 and k141_68_246 and k141_68_248 and k141_68_249 and k141_68_250 and k141_68_251) or (k141_68_242 and k141_68_244 and k141_68_245 and k141_68_246 and k141_68_248 and k141_68_249 and k141_68_250 and k141_68_251)
   MetaNetX MNXR101866

9. NADH dehydrogenase (ubiquinone-8 )
   H+ + NADH + Ubiquinone-8 => NAD+ + Ubiquinol-8  (cytosol)
   Genes: k141_68_242 or (k141_68_243 and k141_68_244 and k141_68_245 and k141_68_246 and k141_68_248 and k141_68_249 and k141_68_250)
   Rhea 29107, 29108; MetaNetX MNXR101872

10. NADH dehydrogenase (demethylmenaquinone-8 & 0 protons)
   2-Demethylmenaquinone 8 + H+ + NADH => 2-Demethylmenaquinol 8 + NAD+  (cytosol)
   Genes: (k141_68_244 and k141_68_248 and k141_68_249 and k141_68_250 and k141_68_251) or (k141_68_243 and k141_68_244 and k141_68_245 and k141_68_246 and k141_68_248 and k141_68_249 and k141_68_250)
   Rhea 30507, 30508; MetaNetX MNXR101876

11. NAD transhydrogenase, EC 1.6.1.1, 1.6.1.2, 1.6.1.3
   NAD+ + NADPH => NADH + NADP+  (cytosol)
   Genes: k141_81_60
   Rhea 11692, 11693; KEGG R00112; MetaNetX MNXR101898

12. Quinol monooxygenase (Ubiquinol-8)
   2 O2 + Ubiquinol-8 => 2 H+ + 2 Superoxide anion + Ubiquinone-8  (cytosol)
   Rhea 29175, 29176; MetaNetX MNXR103392

13. Succinate dehyrdogenase
   FADH2 + Ubiquinone-8 => FAD + Ubiquinol-8  (cytosol)
   Genes: k141_60_39
   MetaNetX MNXR104630

14. Succinate dehydrogenase (irreversible)
   Ubiquinone-8 + Succinate => Fumarate + Ubiquinol-8  (cytosol)
   Genes: k141_48_56 or (k141_21_33 and k141_48_56)
   Rhea 29187, 29188; MetaNetX MNXR99641

15. NAD(P) transhydrogenase (periplasm), EC 1.6.1.1
   2 H+ [periplasm] + NADH [cytosol] + NADP+ [cytosol] => 2 H+ [cytosol] + NAD+ [cytosol] + NADPH [cytosol]
   Genes: k141_81_60
   MetaNetX MNXR104805

16. Thioredoxin reductase (NADPH), EC 1.6.4.5, 1.8.1.9
   H+ + NADPH + Oxidized thioredoxin => NADP+ + Reduced thioredoxin  (cytosol)
   Genes: k141_29_120 or k141_60_81 or k141_74_7 or k141_76_36 or (k141_74_7 and k141_76_36)
   KEGG R02016; MetaNetX MNXR104766

17. Cytochrome oxidase bd (menaquinol-8: 2 protons) (periplasm)
   2 H+ [cytosol] + Menaquinol 8 [cytosol] + 0.5 O2 [cytosol] => H2O [cytosol] + 2 H+ [periplasm] + Menaquinone 8 [cytosol]
   Genes: (k141_3_77 and k141_3_78) or (k141_14_35 and k141_3_77 and k141_3_78)
   MetaNetX MNXR97032

18. Glycerol-3-phosphate dehydrogenase (menaquinone-8)
   Glycerol 3-phosphate + Menaquinone 8 => Dihydroxyacetone phosphate + Menaquinol 8  (cytosol)
   Genes: k141_64_75
   Rhea 29223, 29224; MetaNetX MNXR99881

19. Trithionate Reductase
   Menaquinol 8 [cytosol] + Trithionate [periplasm] => 4 H+ [cytosol] + Menaquinone 8 [cytosol] + Sulfite [periplasm] + Thiosulfate [periplasm]
   MetaNetX MNXR104973

20. L-Lactate dehydrogenase (menaquinone), EC 1.1.2.3
   L-Lactate + Menaquinone 8 => Menaquinol 8 + Pyruvate  (cytosol)
   Genes: k141_13_24 and k141_13_25
   MetaNetX MNXR101275

21. NADH dehydrogenase (menaquinone-8 & 0 protons)
   H+ + Menaquinone 8 + NADH => Menaquinol 8 + NAD+  (cytosol)
   Genes: (k141_68_244 and k141_68_248 and k141_68_249 and k141_68_250 and k141_68_251) or (k141_68_243 and k141_68_244 and k141_68_245 and k141_68_246 and k141_68_248 and k141_68_249 and k141_68_250)
   Rhea 29243, 29244; MetaNetX MNXR101863

22. NADH dehydrogenase (menaquinone-8 & 3 protons) (periplasm), EC 1.6.5.3
   4 H+ [cytosol] + Menaquinone 8 [cytosol] + NADH [cytosol] => 3 H+ [periplasm] + Menaquinol 8 [cytosol] + NAD+ [cytosol]
   Genes: (k141_68_244 and k141_68_245 and k141_68_246 and k141_68_248 and k141_68_249 and k141_68_250 and k141_68_251) or (k141_68_242 and k141_68_244 and k141_68_245 and k141_68_246 and k141_68_248 and k141_68_249 and k141_68_250 and k141_68_251)
   MetaNetX MNXR101865

23. NADPH Quinone Reductase (Menaquinone-8)
   H+ + Menaquinone 8 + NADPH => Menaquinol 8 + NADP+  (cytosol)
   Genes: k141_68_234
   Rhea 29115, 29116; MetaNetX MNXR101892

Genes: k141_3_9, k141_3_78, k141_69_37, k141_3_77, k141_14_35, k141_64_75, k141_68_250, k141_13_24, k141_13_25, k141_68_244, k141_68_248, k141_68_249, k141_68_251, k141_68_243, k141_68_245, k141_68_246, k141_68_242, k141_68_234, k141_81_60, k141_60_39, k141_48_56, k141_21_33, k141_29_120, k141_60_81, k141_74_7, k141_76_36